AGORA2 Streptococcus agalactiae GB00891: Exchange/demand reaction
Organism: Streptococcus agalactiae GB00891
477 reactions and 120 genes.

1. Demand for ATP, Cytosolic
   ATP + H2O → ADP + H+ + phosphate  (cytosol)
   MetaNetX MNXR892

2. DNA replication
   → DNA replication  (cytosol)
   Genes: unknown gene and SAG0347_RS113890 and (WP_001152978.1 or SAG0347_RS112860) and SAG0347_RS111895 and SAG0347_RS118260 and (WP_000246611.1 or SAG0347_RS112545) and (WP_000734875.1 or SAG0347_RS120340) and (SAG0347_RS119995 or QOR44_RS03030 [WP_001106189.1] or gyrB [WP_000134196.1]) and (dnaA [WP_000138202.1] or SAG0347_RS117215) and SAG0347_RS114190 and SAG0347_RS114490 and unknown gene and SAG0347_RS116955 and SAG0347_RS111015 and SAG0347_RS112955 and SAG0347_RS111965 and (QOR44_RS07790 [WP_000351869.1] or SAG0347_RS115935) and SAG0347_RS111900 and SAG0347_RS116490 and SAG0347_RS117210 and (SAG0347_RS115930 or WP_000221690.1) and SAG0347_RS116055 and SAG0347_RS114390

3. Protein biosynthesis
   → Protein biosynthesis  (cytosol)
   Genes: SAG0347_RS117665 and SAG0347_RS117270 and SAG0347_RS113825 and SAG0347_RS111235 and unknown gene and SAG0347_RS117015 and SAG0347_RS113295 and SAG0347_RS114580 and SAG0347_RS115460 and SAG0347_RS115420 and SAG0347_RS115435 and SAG0347_RS115345 and SAG0347_RS114730 and SAG0347_RS115370 and SAG0347_RS115415 and SAG0347_RS116300 and SAG0347_RS115425 and SAG0347_RS113220 and SAG0347_RS119215 and SAG0347_RS115340 and SAG0347_RS115380 and SAG0347_RS119190 and (fmt [WP_000163893.1] or SAG0347_RS111010) and SAG0347_RS120045 and SAG0347_RS116870 and SAG0347_RS117415 and SAG0347_RS118700 and SAG0347_RS111460 and SAG0347_RS115035 and SAG0347_RS119890 and SAG0347_RS120120 and SAG0347_RS116290 and SAG0347_RS111465 and SAG0347_RS115350 and SAG0347_RS01000000120530 and SAG0347_RS117160 and SAG0347_RS120090 and SAG0347_RS116495 and SAG0347_RS114720 and SAG0347_RS115390 and SAG0347_RS114020 and SAG0347_RS117660 and SAG0347_RS115395 and SAG0347_RS117675 and SAG0347_RS119250 and SAG0347_RS114300 and SAG0347_RS117970 and SAG0347_RS111225 and SAG0347_RS114585 and SAG0347_RS115475 and SAG0347_RS115355 and SAG0347_RS119010 and SAG0347_RS116760 and SAG0347_RS117695 and SAG0347_RS116755 and SAG0347_RS115430 and SAG0347_RS117670 and SAG0347_RS111575 and SAG0347_RS115375 and SAG0347_RS119245 and SAG0347_RS115440 and SAG0347_RS111780 and SAG0347_RS115750 and SAG0347_RS115400 and SAG0347_RS116485 and (SAG0347_RS116680 or SAG0347_RS115410) and SAG0347_RS114780 and SAG0347_RS115360 and SAG0347_RS115365 and SAG0347_RS115465 and SAG0347_RS116295 and SAG0347_RS115405 and SAG0347_RS117400 and SAG0347_RS115030 and SAG0347_RS112910 and SAG0347_RS115385 and SAG0347_RS118165

4. RNA transcription
   → RNA transcription  (cytosol)
   Genes: SAG0347_RS113870 and SAG0347_RS114805 and SAG0347_RS113885 and SAG0347_RS114865 and SAG0347_RS113865 and unknown genes and SAG0347_RS115640 and SAG0347_RS115470 and (SAG0347_RS115495 or WP_000754613.1) and SAG0347_RS119020 and SAG0347_RS119025 and (rpoD [WP_000818341.1] or SAG0347_RS120335)

Boundary reactions, cytosol, leaves the system: 5-deoxyribose; 5-Methylthio-D-ribose; Hydroquinone; Sodium; Biotin; 5-Deoxyadenosine; teichuronic acid (GlcA + GalNac, 45 repeating unit).

Boundary reactions, cytosol, both ways: 4,5-dihydroxy-2,3-pentanedione; Produced biomass; Peptidoglycan polymer (n-1 subunits); Sulfur.

Boundary reactions, extracellular space, both ways: 1-hydroxy S-ibuprofen; 1-hydroxy S-ibuprofen-glucuronide; 1-OH-midazolam-glucuronide; 1-OH-midazolam; meso-2,6-Diaminoheptanedioate; 2-hydroxy-atorvastatin-acid / ortho-hydroxy-atorvastatin acid; 2-hydroxy-atorvastatin-acyl-glucuronide; 2-hydroxy-atorvastatin-lactone / ortho-hydroxy-atorvastatin lactone; 2-hydroxy-atorvastatin-lactone-glucuronide; 2-hydroxy-S-ibuprofen; 2-hydroxy S-ibuprofen-glucuronide; 2-Hydroxycarbamazepine; 2-Hydroxy Carbamazepine Glucuronide; 2-Hydroxymetronidazole; 2-Hydroxymetronidazole Glucuronide; 3-hydroxy S-ibuprofen; 3-hydroxy S-ibuprofen-glucuronide; 3-methoxy-acetaminophen; 3-Hydroxycarbamazepine; 3-Hydroxy Carbamazepine Glucuronide; 3-Hydroxydesloratadine; 3-Hydroxydesloratadine Glucuronide; 3-Hydroxy N-Desethylamiodarone (3-Hydroxy_MDEA) (M8); 3-Hydroxy N-Desethylamiodarone Glucuronide (3-Hydroxy_MDEA_Glc) (M15); 3-Hydroxymorphinan; 3-Hydroxymorphinan O-Glucuronide; 4-Amino-5-hydroxymethyl-2-methylpyrimidine; 4-Dehydroxytempol; 4-Dehydroxytempol 1-O-Glucuronide; 4-OH-midazolam-glucuronide; 4-Hydroxydiclofenac; 4-Hydroxydiclofenac Glucuronide; 4-Hydroxybenzyl Ketoprofen; 4-Hydroxybenzyl Ketoprofen Glucuronide; 4-Hydroxy Levamisole (M1); 4-Hydroxy Levamisole Glucuronide; 4-Hydroxymethamphetamine; 4-Hydroxymethamphetamine Glucuronide; 4-Hydroxypropanolol; 4-Hydroxypropranolol Glucuronide; 4-Hydroxytriazolam; 4-Hydroxy Triazolam Glucuronide; 4-Hydroxyvoriconazole; 4-Hydroxyvoriconazole Glucuronide; 4-OH-midazolam; 5-Hydroxy-Sulfapyridine; 5-Hydroxy-Sulfapyridine-O-Glucuronide; 5-hydroxy-fluvastatin; 5-hydroxy-fluvastatin-glucuronide; 6-beta-OH-gliclazide; 6-beta-OH-gliclazide-glucuronide; 6-hydroxy-fluvastatin; 6-hydroxy-fluvastatin-glucuronide; 7-Aminoclonazepam; 7-beta-OH-gliclazide; 7-beta-OH-gliclazide-glucuronide; 7-hydroxy-Efavirenz; 7-hydroxy-Efavirenz Glucuronide; 8,14-Dihydroxyefavirenz; 8,14-Dihydroxyefavirenz Glucuronide; 8-hydroxy-Efavirenz; 8-hydroxy-Efavirenz Glucuronide; chenodeoxycholate; N-Hydroxylated Phenacetin; N-Hydroxylated Phenacetin Glucuronide; R-6-Hydroxywarfarin; R-6-Hydroxywarfarin Glucuronate; R-7-Hydroxywarfarin; R-7-Hydroxy Warfarin Glucuronate; R-8-Hydroxywarfarin; R-8-Hydroxywarfarin Glucuronate; S-4-Hydroxywarfarin; S-4-Hydroxywarfarin Glucuronate; S-6-Hydroxywarfarin; S-6-Hydroxywarfarin Glucuronate; Acetate; Acetyl 4-Aminobenzoylglycine; Acetyl 4-Aminobenzoylglycine Glucuronide; Acetaldehyde; N-acetyl-D-glucosamine; acetaminophen/ paracetamol; Acetaminophen Glucuronide; Acetaminophen glucuronide; N-acetylneuraminate; (R)-Acetoin; Adenine; Adenosylcobalamin; L-alanine; L-alanyl-L-aspartate; L-alanyl-L-glutamine; L-alanyl-L-glutamate; L-alanylglycine; L-alanyl-L-histidine; L-alanyl-L-leucine; L-alanyl-L-threonine; 4-Hydroxyalprazolam; 4-Hydroxyalprazolam Glucuronide; Alpha-Hydroxyalprazolam; Alpha-Hydroxyalprazolam Glucuronide; Desmethylalfentanil (AM14); Desmethylalfentanil Glucuronide (AM14 Glucuronide); AM1c (cyclosporine); AM1c-glucuronide (cyclosporine); N-(4-Hydroxyphenyl)Propanamide (AM5); N-(4-Hydroxyphenyl)Propanamide Glucuronide (AM5 Glucuronide); Desmethylnoralfentanil (AM6); Desmethylnoralfentanil Glucuronide (AM6 Glucuronide); Amiodarone; Carboxylamiodarone (M12); Carboxylamiodarone Glucuronide (M19); Amiodarone Glucuronide (M16); 4-Aminobenzoylglycine; 4-Aminobenzoylglycine Glucuronide; Oxidation Product Of M3 M6; Amantadine M6 Glucuronide; 7-Amino Nitrozepam; L-arabinose; Arbutin; L-arginine; Arsenobetaine; L-asparagine; L-aspartate; atorvastatin-acid; atorvastatin-acyl-glucuronide / G2; atorvastatin-ether-glucuronide -G1; atorvastatin-lactone; atorvastatin-lactone-ether-glucuronide / G3; (Bis-(P-Hydroxyphenyl)-Pyridyl-2-Methane; Bis-(P-Hydroxy-Phenyl)-Pyridyl-2-Methane Glucuronide; BILR 355; BILR M10; BILR M12; BILR M14; BILR M15; BILR M16; BILR M7; Bosentan; Bosentan Glucuronide; Biotin; benzoate; Benzoic Acid Glucuronide; calcium(2+); S-carboxy ibuprofen; S-carboxy ibuprofen glucuronide; Carbamazepine; Carbamazepine Glucuronide; Cadmium; CD6168; CD6168 Glucuronide; cellobiose.

Boundary reactions, extracellular space, both ways: L-cysteinylglycine; Chloramphenicol; Chloramphenicol 3-Glucuronide; Choline; Cholate; Choline sulfate; Citrate; Chloride; Celecoxib; Carboxycelecoxib; Carboxycelecoxib Glucuronide; Celecoxib Glucuronide; Clopidogrel Carboxylic Acid; Clopidogrel Acyl-Beta-D-Glucuronide; Carbon dioxide; Co2+; L-Carnitine; cerivastatin-M1; cerivastatin-M23; crotonobetaine; Cu2+; cerivastatin-M1-glucuronide; cerivastatin-M23-glucuronide; L-cysteine; Clonazepam; Deaminated Amiodarone (M5); Deaminated Amiodarone Glucuronide (M14); Diclofenac; Diclofenac Acyl Glucuronide; deoxycholic acid; Di-N-Desethylamiodarone (DDEA); Di-N-Desethylamiodarone Glucuronide Conjugate (DDEA_Glc); Desmethylastemizole; Desmethylastemozole Glucuronide; Gemcitabine; 2,2-Difluorodeoxyuridine; glycochenodeoxycholate; 1,4-Dihydroxy-2-naphthoate; Diacetyl; Digoxin; Digoxin 16-Glucuronide; Deleobuvir; Deleobuvir Glucuronide; 5-O-Desmethyl Donepezil; 6-O-Desmethyldonepezil; Donepezil Metabolite M11; Donepezil Metabolite M12; Donepezil Metabolite M13; Donepezil Metabolite M14; Donepezil Metabolite M9; Etravarine Dihydroxylated (M4, M5, M6); Etravarine Dihydroxylated Glucuronide; Dihydroxyvoriconazole; Dihydroxyvoriconazole Glucuronide; 2-deoxy-D-ribose; Dextrorphan; Dextrorphan O-Glucuronide; Efavirenz; Efavirenz Glucuronide; Eltrombopag; Eltrombopag Glucuronide (M2); Eltrombopag M3 (Glucuronide Conjugate); Eltrombopag M4 (Glucuronide Conjugate); Estradiol c; Estriol c; Estrone cytosol; Ethanol; Ezetimibe; Ezetimibe Glucuronide; Fe2+; Fe3+; Ferrichrome; Folate; Formate; D-Fructose; fluvastatin; fluvstatin-glucuronide; des-isopropyl-dihydro-fluvastatin-tetranor; des-isopropyl-dihydro-fluvastatin-tetranor-glucuronide; D-Galactose; galactitol; D-Glucosamine; gamma-butyrobetaine; glycolaldehyde; glycocholate; glucuronide-conjugate of 3-methoxy-acetaminophen; D-glucose; D-glucuronate; L-glutamine; Galantamine; Galantamine Glucuronide; L-glutamate; Glycine; Glycyl-L-asparagine; Glycyl-L-aspartate; glycine betaine; Glycerol; Glycerol 3-phosphate; Gly-Cys; Glycyl-L-glutamine; Glycyl-L-glutamate; Glycylleucine; Glycyl-L-methionine; Glycylphenylalanine; Glycylproline; Glycyl-L-tyrosine; Gemfibrozil; Gemfibrozil 1-O-Beta-Glucuronide; Gemfibrozil M1 (4-Ring Hydroxylated Metabolite); Gemfibrozil M2 (Benzyl Alcohol Metabolite); Gemfibrozil M3 (Benzoic Acid Metabolite); M3 Glucuronide; M2 Glucuronide; M1 Glucuronide; glucuronide-thiomethyl-acetaminophen conjugate; proton; Water; Hydrogen sulfide; L-histidine; Hesperetin; Hesperetin 3,7-Diglucuronide; Hesperetin 3-O-Glucuronide (Aglycone Of Hesperidin); Hesperetin 3-O-Sulfate; Hesperetin 3-O-Glucuronide 7-Sulfate; Hesperetin 7-O-Glucuronide (Aglycone Of Hesperidin); Hesperetin 7-O-Sulfate; Hesperetin 7-O-Glucuronide 3-Sulfate; ibuprofen-S; ibuprofen acyl glucuronide; L-isoleucine; Indomethacin; Indomethacin Glucuronide; Indinavir; Indanyl Glucuronide M1; Isosorbide 5-Mononitrate; Isosorbide 5-Mononitrate 2-Beta-D-Glucuronide; potassium; Ketoprofen (2-(3-Benzoylphenyl)Propionic Acid); Ketoprofen Glucuronide; D-lactate; L-lactate; L-leucine; Losartan-E3174/ losartan-M6; Losartan; Losartan-N1-glucuronide; Losartan-M4 (glucuronide derivative); Losartan-N2-glucuronide / Losartan-M7; L-lysine; Maltose; Maltohexaose.

Boundary reactions, extracellular space, both ways: maltotriose; D-Mannose; Midazolam; Midazolam Glucuronide; Midazolam-Glucuronide; D-Methionine; L-methionine; L-methionyl-L-alanine; L-methionine-R-sulfoxide; L-Methionine Sulfoxide; magnesium; Misonidazole; Misonidazole Glucuronide; Mn2+; D-Mannitol; Menaquinone 7; Menaquinone 8; Morphine; Morphine 3-Glucuronide; Morphine 6-Glucuronide; Metronidazole; Metronidazole Beta-D-Glucuronide; Sodium; Nicotinate; Nitrosochloramphenicol; Ammonium; Nisoldipine (M5); Nisoldipine (M5) Glucuronide; Norverapamil; Norverapamil Glucuronide; Nitrazepam, Benzalin, Neozepam; O2; O-Desmethylepigalantamine; O-Desmethylepigalantamine Glucuronide; O-Desmethylgalantamine; O-Desmethylgalantamine Glucuronide; Etravarine Monohydroxylated (M1, M2, M3); Etravarine Monohydroxylated Glucuronide (M7); P-Hydroxyphenobarbital; Phenobarbital O-Glucuronide; Ornithine; L-phenylalanine; Protoheme; p-hydroxyphenylpropionic acid; 3-(3-Hydroxyphenyl)Propionate Glucuronide; Phenacetin Glucuronide; hydrogenphosphate; (R)-Pantothenate; L-proline; Probenecid; Probenecid Acyl Beta-D-Glucuronide; Prontosil; Prontosil Glucuronide; Propranolol; Propranolol Glucuronide; Paroxetine Mi; Paroxetine Mii; Paroxetine Mii Glucuronide; Paroxetine Mi Glucuronide; Putrescine; pitavastatin; pitavastatin-glucuronide; pullulan (n=1200 repeat units, alpha-1,4 and alph-1,6 bounds); pravastatin; pravastatin glucuronide; Ubiquinone-8; R406; Lactam N-Glucuronide Of R406; R529; Glucuronide R529; Regorafenib; Repaglinide; Repaglinide Acyl-Beta-D-Glucuronide; D-ribose; Riboflavin; SKF 104557 (N-Despropyl Ropinirole); SKF 104557 Carbamyl Glucuronide; SKF 96990; SKF 96990 Glucuronide; Hydroxy Ropinirole; SKF 89124 Glucuronide; rosuvastatin; rosuvastatin-glucuronide; Salicin; Sb-611855 (Intermediate Of M3); Sb_Y (Intermediate Of M4); D-glucitol; SCH 488128; SCH 57871; SCH 57871 Glucuronide; L-serine; Nw 1689 (N-Dealkylated Safinamide); Nw 1689 Acyl Glucuronide; Sulfathiazole; Sulfathiazole Glucuronide; simvastatin-acyl-glucuronide; 2-Sulfamoylacetylphenol; 2-Sulfamoylacetylphenol Glucuronide; simvastatin dihydroxy acid form; SN-38; SN38 glucuronide; sulfate; Spermidine; Sulfinpyrazone; Sulfinpyrazone Glucuronide; Sulfinpyrazone Sulfone; Sulfinpyrazone Sulfone Glucuronide; Sitagliptin; Sitagliptin M3 (Ether Glucuronide Conjugate Of A Hydroxylated Derivative); Sitagliptin M4 (N-Carbomyl Glucuronide Conjugate); Succinate; Sucrose; N-(2-Methyl-3-Chlorophenyl)-Anthranilic Acid; Taurine; taurocholate; taurochenodeoxycholate; Taurodeoxycholic acid; Troglitazone; Troglitazone Glucuronide; Thiamin; L-threonine; thiomethyl-sulphoxide-conjugate-acetaminophen; Tolfenamic Acid; Tolfenamic Acid 1A; Tolfenamic Acid 1B; Tolfenamic Acid 1X; Tolfenamic Acid 2; Tolfenamic Acid 2A; Tolfenamic Acid 3; Tolfenamic Acid 4; N-(2-Hydroxymethyl-3-Chlorophenyl)-Anthranilic Acid; N-(2-Hydroxymethyl-3-Chloro-4-Hydroxyphenyl)-Anthranilic Acid; N-(2-Formyl-3-Chlorophenyl) Anthranilic Acid; N-(2-Methyl-3- Chloro-4-Hydroxyphenyl)-Anthranilic Acid; Tolfenamic Acid M4A; N-(2-Methyl-3-Chloro-5-Hydroxyphenyl)-Anthranilic Acid; Tolfenamic Acid M5A; Tolfenamic Acid M5B; N-(2-Carboxy-3-Chlorophenyl)-Anthranilic Acid; N-(2-Methyl-3-Chloro-4-Metoxyphenyl)-Anthranilic Acid; Telmisartan; Telmisartan Glucuronide; thiomethyl-conjugate-acetaminophen; Tolcapone; Tolcapone N-Acetyl Amino Metabolite; Tolcapone N-Acetyl Amino Glucuronide; Tolcapone Amine Derivative; Tolcapone Amine Glucuronide; Tolcapone 3-Beta-D-Glucuronide; Tempol 1-O-Glucuronide And 4-O-Glucoside.

Boundary reactions, extracellular space, both ways: Tempol 4-O-Glucoside; Tempol 4-O-Glucuronide; Tempol Hydroxylamine; Trehalose; L-tryptophan; thiomethyl-sulphoxide-acetaminophen-glucuronide; L-tyrosine; uracil; Urea; L-valine; Xanthine; Zinc.